One subsystem of Generated by homology with MetaCyc database (JunGeng/Microbiota-D3), a genome-scale metabolic model of Methanosphaera stadtmanae DSM 3091: 4 reactions and 4 genes.

1. 2-phospho-L-lactate guanylyltransferase, EC 2.7.7.68
   GTP + H+ + (2S)-2-phospholactate -> (2S)-lactyl-2-diphospho-5'-guanosine + diphosphate  (system)
   Genes: cofC
   Evidence: PMID 18260642

2. LPPG:Fo 2-phospho-L-lactate transferase, EC 2.7.8.28
   (2S)-lactyl-2-diphospho-5'-guanosine + 7,8-didemethyl-8-hydroxy-5-deazariboflavin -> oxidized coenzyme F420-0 + GMP + H+  (system)
   Genes: cofD

3. 5-amino-6-(D-ribitylamino)uracil--L-tyrosine 4-methylphenol transferase, EC 2.5.1.147
   5-amino-6-(D-ribitylamino)uracil + S-Adenosyl-L-methionine + L-tyrosine -> 5'-deoxyadenosine + 2-iminoacetate + 5-amino-5-(4-hydroxybenzyl)-6-(D-ribitylimino)-5,6-dihydrouracil + L-methionine + 2 H+  (system)
   Genes: WP_143740851.1

4. 7,8-didemethyl-8-hydroxy-5-deazariboflavin synthase, EC 4.3.1.32
   5-amino-5-(4-hydroxybenzyl)-6-(D-ribitylimino)-5,6-dihydrouracil + S-Adenosyl-L-methionine -> ammonium + 5'-deoxyadenosine + 7,8-didemethyl-8-hydroxy-5-deazariboflavin + L-methionine + H+  (system)
   Genes: WP_048059683.1

Genes: cofD, cofC, WP_048059683.1, WP_143740851.1

Subsystem: factor 420 biosynthesis